Generated by homology with MetaCyc database (JunGeng/Microbiota-D3): D-galactose degradation I (Leloir pathway)
Organism: Holdemania filiformis DSM 12042
3 reactions and 3 genes.

1. mutarotase;galactose-1-epimerase;Aldose 1-epimerase;aldose-1-epimerase (ALDOSE1EPIM-RXN), EC 5.1.3.3
   beta-D-galactopyranose ⇌ alpha-D-galactopyranose  (system)
   Genes: WP_006060569.1

2. UDP-glucose 4-epimerase;UDP-galactose 4-epimerase;UDP-D-glucose/UDP-D-galactose 4-epimerase;UDP-glucose-4-epimerase (UDPGLUCEPIM-RXN), EC 5.1.3.2
   UDP-alpha-D-glucose ⇌ UDP-alpha-D-galactose  (system)
   Genes: WP_006060160.1

3. phosphoglucomutase;alpha-phosphoglucomutase (PHOSPHOGLUCMUT-RXN), EC 5.4.2.2
   alpha-D-glucopyranose 1-phosphate ⇌ D-glucose-6-phosphate  (system)
   Genes: WP_006057572.1

Genes: WP_006060569.1, WP_006060160.1, WP_006057572.1